Organism: Bos taurus
Category: Metabolite Pathway / Metabolic
Propagated by homology from SMP0022646

## Summary
A triglyceride (TG, triacylglycerol, TAG, or triacylglyceride) is an ester derived from glycerol and three fatty acids. Triglycerides are the main constituents of body fat in humans and other animals, as well as vegetable fat. They are also present in the blood to enable the bidirectional transference of adipose fat and blood glucose from the liver, and are a major component of human skin oils. (Wikipedia) De novo biosynthesis of triglycerides is also known as the phosphatidic acid pathway, and it is mainly associated with the liver and adipose tissue. All membrane-localized enzymes are coloured dark green in the image. First, dihydroxyacetone phosphate (or glycerone phosphate) from glycolysis is used by the cytosolic enzyme glycerol-3-phosphate dehydrogenase [NAD(+)] to synthesize sn-glycerol 3-phosphate. Second, the mitochondrial outer membrane enzyme glycerol-3-phosphate acyltransferase esterifies an acyl-group to the sn-1 position of sn-glycerol 3-phosphate to form 1-acyl-sn-glycerol 3-phosphate (lysophosphatidic acid or LPA). The next three steps are localized to the endoplasmic reticulum membrane. The enzyme 1-acyl-sn-glycerol-3-phosphate acyltransferase converts LPA into phosphatidic acid (1,2-diacyl-sn-glycerol 3-phosphate) by esterifying an acyl-group to the sn-2 position of the glycerol backbone. Next, magnesium-dependent phosphatidate phosphatase catalyzes the conversion of phosphatidic acid into diacylglycerol. Last, the enzyme diacylglycerol O-acyltransferase synthesizes triacylglycerol from diacylglycerol and a fatty acyl-CoA.

## Reactions among these elements
1. Dihydroxyacetone phosphate + NADH => Glycerol 3-phosphate + NAD; enzyme: Glycerol-3-phosphate dehydrogenase [NAD(+)], cytoplasmic (GPD1)
2. Gondoyl-CoA + Glycerol 3-phosphate => Coenzyme A + LysoPA(20:1(11Z)/0:0); enzyme: Glycerol-3-phosphate acyltransferase (GNPAT)
3. LysoPA(20:1(11Z)/0:0) + Docosanoyl-CoA => Coenzyme A + PA(20:1(11Z)/22:0); enzyme: 1-Acyl-sn-glycerol-3-phosphate acyltransferase (AGPAT1)
4. PA(20:1(11Z)/22:0) + Water => DG(20:1(11Z)/22:0/0:0) + Phosphate; enzyme: Phosphatidate phosphatase
5. DG(20:1(11Z)/22:0/0:0) + Gondoyl-CoA => TG(20:1(11Z)/22:0/20:1(11Z)) + Coenzyme A; enzyme: Diacylglycerol O-acyltransferase

## Proteins
Glycerol-3-phosphate dehydrogenase [NAD(+)], cytoplasmic (GPD1, Q5EA88)

## Metabolites
Coenzyme A; DG(20:1(11Z)/22:0/0:0); Dihydroxyacetone phosphate; Docosanoyl-CoA; Glycerol 3-phosphate; Gondoyl-CoA; Hydrogen Ion; LysoPA(20:1(11Z)/0:0); NAD; NADH; PA(20:1(11Z)/22:0); Phosphate; TG(20:1(11Z)/22:0/20:1(11Z)); Water

## References
PMID 16305752, PMID 16276094, PMID 11860120, PMID 19393038, PMID 11827942, PMID 12077321

Pathway: De Novo Triacylglycerol Biosynthesis TG(20:1(11Z)/22:0/20:1(11Z)) (SMP0155334)